Genome-scale model of Yarrowia lipolytica W29 (yhong075-sketch/iyali26_gem): Cysteine and methionine metabolism
Organism: Yarrowia lipolytica
28 reactions and 29 genes.

1. homoserine O-trans-acetylase (R401), EC 2.3.1.31
   acetyl-CoA + L-homoserine => CoA + O-acetyl-L-homoserine  (cytoplasm)
   Genes: YALI1_C33270g [YALI1C33270g] or COBRAProtein427 [YALI1E01235g]

2. cystathionine gamma-synthase (R246), EC 2.5.1.48
   L-cysteine + O-acetyl-L-homoserine => acetate + L-cystathionine  (cytoplasm)
   Genes: YALI1_D21408g [YALI1D21408g]

3. cystathionine b-lyase (R243), EC 4.4.1.8, 4.4.1.13
   H2O + L-cystathionine => pyruvate + ammonium + L-homocysteine  (cytoplasm)
   Genes: YALI1_D00614g [YALI1D00614g]

4. 5-methyltetrahydropteroyltriglutamate-homocysteine S-methyltransferase (R65), EC 2.1.1.14
   5-methyltetrahydropteroyltri-L-glutamic acid + L-homocysteine => L-methionine + tetrahydropteroyltri-L-glutamic acid  (cytoplasm)
   Genes: COBRAProtein64 [YALI1E15659g]

5. methionine adenosyltransferase (R544), EC 2.5.1.6
   H2O + L-methionine + ATP + H+_p+1 => phosphate + diphosphate + S-adenosyl-L-methionine  (cytoplasm)
   Genes: YALI1_B19079g [YALI1B19079g]

6. adenosylmethionine decarboxylase (R118), EC 4.1.1.50
   S-adenosyl-L-methionine => CO2 + S-adenosylmethioninamine  (cytoplasm)
   Genes: COBRAProtein106 [YALI1D09712g] or YALI1_E24149g [YALI1E24149g]

7. spermidine synthase (R728), EC 2.5.1.16
   S-adenosylmethioninamine + putrescine => 3 H+_p+1 + 5'-S-methyl-5'-thioadenosine + spermidine  (cytoplasm)
   Genes: YALI1_E05701g [YALI1E05701g] or YALI1_E39295g [YALI1E39295g]

8. 2-keto-4-methylthiobutyrate transamination (R23), EC 2.6.1.57
   4-methylthio-2-oxobutanoate + L-glutamate + H+_p+1 => 2-oxoglutarate + L-methionine  (cytoplasm)

9. 3-sulfino-L-alanine:2-oxoglutarate aminotransferase (R2196), EC 2.6.1.1
   H+_p+1 + 2-oxoglutarate + 3-Sulfino-L-alanine => L-glutamate + 3-Sulfinylpyruvate  (cytoplasm)
   Genes: YALI1_B03198g [YALI1B03198g] or YALI1_F36966g [YALI1F36966g]

10. NO NAME (R2197)
   H2O + 3-Sulfinylpyruvate => pyruvate + H+_p+1 + sulphite  (cytoplasm)

11. 5-methylthioribose-1-phosphate isomerase (R67), EC 5.3.1.23
   S-methyl-5-thio-alpha-D-ribose 1-phosphate + 2 H+_p+1 <=> S-methyl-5-thio-D-ribulose 1-phosphate  (cytoplasm)
   Genes: COBRAProtein66 [YALI1A16642g]

12. 5-methylthio-5-deoxy-D-ribulose 1-phosphate dehydratase (R66), EC 4.2.1.109
   S-methyl-5-thio-D-ribulose 1-phosphate => 5-(methylsulfanyl)-2,3-dioxopentyl phosphate + H2O + 2 H+_p+1  (cytoplasm)
   Genes: COBRAProtein65 [YALI1C28497g]

13. cysteine synthase (R247), EC 2.5.1.47
   hydrogen sulfide + O-acetyl-L-serine + H+_p+1 => acetate + L-cysteine  (cytoplasm)
   Genes: COBRAProtein257 [YALI1E10364g] or YALI1_F18920g [YALI1F18920g] or YALI1_D33380g [YALI1D33380g]

14. O-succinylhomoserine lyase (L-cysteine) (R606), EC 2.5.1.48, 4.4.1.1, 4.4.1.13
   L-cysteine + O-succinyl-L-homoserine <=> L-cystathionine + succinate  (cytoplasm)
   Genes: YALI1_D00614g [YALI1D00614g] or YALI1_F08705g [YALI1F08705g]

15. L-Cysteine:oxygen oxidoreductase (R2195), EC 1.13.11.20
   oxygen + L-cysteine => H+_p+1 + 3-Sulfino-L-alanine  (cytoplasm)
   Genes: COBRAProtein1042 [YALI1F15367g]

16. O-acetylhomoserine (thiol)-lyase (R605), EC 2.5.1.49
   O-acetyl-L-homoserine + hydrogen sulfide + H+_p+1 => L-homocysteine + acetate  (cytoplasm)
   Genes: YALI1_D33380g [YALI1D33380g]

17. homocysteine S-methyltransferase (R397), EC 2.1.1.10, 2.1.1.-
   L-homocysteine + S-adenosyl-L-methionine => L-methionine + S-adenosyl-L-homocysteine + H+_p+1  (cytoplasm)
   Genes: YALI1_F32969g [YALI1F32969g]

18. adenosylhomocysteinase (R117), EC 3.3.1.1, 3.13.2.1
   H2O + S-adenosyl-L-homocysteine => L-homocysteine + adenosine  (cytoplasm)
   Genes: YALI1_F15517g [YALI1F15517g]

19. L-Cysteine:2-oxoglutarate aminotransferase (R2199), EC 2.6.1.1
   2-oxoglutarate + L-cysteine <=> L-glutamate + Mercaptopyruvate  (cytoplasm)
   Genes: YALI1_B03198g [YALI1B03198g] or YALI1_F36966g [YALI1F36966g]

20. 3-Mercaptopyruvate:cyanide sulfurtransferase (R2203), EC 2.8.1.2
   sulphite + Mercaptopyruvate => pyruvate + Thiosulfate  (cytoplasm)
   Genes: YALI1_F30877g [YALI1F30877g]

21. O3-acetyl-L-serine:thiosulfate 2-amino-2-carboxyethyltransferase (reducing, L-cysteine-forming); O3-acetyl-L-serine acetate-lyase (thiosulfate-reducing, L-cysteine-forming) (R2198), EC 2.5.1.47
   O-acetyl-L-serine + Thiosulfate + Thioredoxin => H+_p+1 + acetate + L-cysteine + sulphite + Thioredoxin disulfide  (cytoplasm)
   Genes: YALI1_D33380g [YALI1D33380g] or COBRAProtein257 [YALI1E10364g] or YALI1_F18920g [YALI1F18920g]

22. 2,3-diketo-5-methylthio-1-phosphopentane degradation reaction (R10), EC 1.13.11.54, 1.13.11.53, 3.1.3.77
   5-(methylsulfanyl)-2,3-dioxopentyl phosphate + 3 H2O => 3 H+_p+1 + 4-methylthio-2-oxobutanoate + formate + phosphate  (cytoplasm)
   Genes: COBRAProtein11 [YALI1A14287g] and COBRAProtein12 [YALI1D20706g]

23. 5'-methylthioadenosine phosphorylase (R55), EC 2.4.2.28
   phosphate + 5'-S-methyl-5'-thioadenosine => adenine + S-methyl-5-thio-alpha-D-ribose 1-phosphate + 2 H+_p+1  (cytoplasm)
   Genes: COBRAProtein56 [YALI1B17871g]

24. O-acetylhomoserine (thiol)-lyase (R604), EC 2.5.1.49
   O-acetyl-L-homoserine + methanethiol => L-methionine + acetate  (cytoplasm)
   Genes: YALI1_D33380g [YALI1D33380g]

25. serine O-acetyltransferase (R721), EC 2.3.1.30
   acetyl-CoA + L-serine => CoA + O-acetyl-L-serine  (cytoplasm)

26. O-succinylhomoserine lyase (elimination) (R1899), EC 2.5.1.48
   O-succinyl-L-homoserine + H2O => ammonium + 2-oxobutanoate + succinate  (cytoplasm)
   Genes: YALI1_C30440g [YALI1C30440g] or YALI1_D21408g [YALI1D21408g] Closed in the default model.

27. L-Serine hydro-lyase (R1942), EC 4.3.1.17
   L-serine => H2O + dehydroalanine  (cytoplasm)
   Genes: COBRAProtein470 [YALI1E12987g] or YALI1_B21155g [YALI1B21155g]

28. L-methionine:oxidized-thioredoxin S-oxidoreductase (R2204), EC 1.8.4.13, 1.8.4.14
   Thioredoxin + L-Methionine S-oxide => H2O + L-methionine + Thioredoxin disulfide  (cytoplasm)
   Genes: YALI1_F32534g [YALI1F32534g]

Genes: COBRAProtein11, COBRAProtein12, COBRAProtein56, COBRAProtein64, COBRAProtein65, COBRAProtein66, YALI1_F15517g, COBRAProtein106, YALI1_E24149g, YALI1_D00614g, YALI1_D21408g, COBRAProtein257, YALI1_F18920g, YALI1_D33380g, YALI1_F32969g, YALI1_C33270g, COBRAProtein427, YALI1_B19079g, YALI1_F08705g, YALI1_E05701g, YALI1_E39295g, YALI1_C30440g, COBRAProtein470, YALI1_B21155g, COBRAProtein1042, YALI1_B03198g, YALI1_F36966g, YALI1_F30877g, YALI1_F32534g